AGORA2 Campylobacter coli 1957: Sulfur metabolism
Organism: Campylobacter coli 1957
8 reactions and 8 genes.

- S-Alkyl-L-cysteine S-oxide ⇌ 2-aminoacrylic acid + Alkyl sulfenate in the cytosol. S-Alkyl-L-cysteine S-oxide alkyl-sulfenate-lyase, encoded by FOC43_RS00630 or CCO65_RS04640.
- 2 Aryl thiol + Hydroperoxide ⇌ H2O + alcohol + Oxidized thiol-containing reductant (R-S-S-R) in the cytosol. thiol-containing-reductant:hydroperoxide oxidoreductase, encoded by WP_002816809.1.
- Acetoacetate + Coenzyme M + NADP+ ⇌ CO2 + NADPH + 2-(2-Oxopropylthio)ethanesulfonate in the cytosol. 2-mercaptoethanesulfonate,acetoacetate:NADP+ oxidoreductase, encoded by trxB.
- phosphate + Sulfoacetaldehyde → Acetyl phosphate + H+ + Sulfite in the cytosol. Sulfoacetaldehyde acetyltransferase (EC 2.3.3.15), encoded by CCO65_RS06840.
- AMP + FAD + 2 H+ + Sulfite ⇌ 5-adenylyl sulfate(2-) + FADH2 in the cytosol. AMP,sulfite:(FAD) oxidoreductase (EC 1.8.99.2), no gene assigned.
- 5 H+ + 3 NADPH + Sulfite → 3 H2O + Hydrogen sulfide + 3 NADP+ in the cytosol. sulfite reductase (NADPH2) (EC 1.8.1.2), no gene assigned.
- 2 Reduced glutathione + thiosulfate(2-) ⇌ Oxidized glutathione + Hydrogen sulfide + Sulfite in the cytosol. Thiosulfate thiol sulfurtransferase, encoded by CCO65_RS00490.
- H+ + NADPH + Oxidized thioredoxin ⇌ NADP+ + Reduced thioredoxin in the cytosol. Thioredoxin reductase (EC 1.8.1.9), encoded by CCO65_RS04875 or CCO65_RS08325.